workspaceFinalTests12thSep (franciscozorrilla/Chalmers-iGEM2018): Vitamin B6 metabolism
Organism: an organism or community that the file does not name
8 reactions and 5 genes.

- 4-(phosphonooxy)-L-threonine + H2O => 4-hydroxy-L-threonine + phosphate in the system. 4-hydroxy-L-threonine synthase (EC 4.2.3.1), encoded by KQC45228.1. Reaction included by getModelFromHomology
- 3-phospho-hydroxypyruvate + L-glutamate => 2-oxoglutarate + 3-phospho-serine in the system. phosphoserine transaminase (EC 2.6.1.52), encoded by KQC40978.1. Reaction included by getModelFromHomology
- H2O + oxygen + pyridoxamine 5'-phosphate => ammonium + hydrogen peroxide + pyridoxal 5'-phosphate in the system. pyridoxamine 5'-phosphate oxidase (EC 1.4.3.5), encoded by KQC45451.1. Reaction included by getModelFromHomology
- oxygen + pyridoxine 5'-phosphate <=> hydrogen peroxide + pyridoxal 5'-phosphate in the system. pyridoxine 5'-phosphate oxidase (EC 1.4.3.5), encoded by KQC45451.1. Reaction included by getModelFromHomology
- oxygen + pyridoxine => hydrogen peroxide + pyridoxal in the system. pyridoxine oxidase (EC 1.4.3.5), encoded by KQC45451.1. Reaction included by getModelFromHomology
- ammonium + 2 H2O + 0.5 oxygen + pyridoxal => 2 hydrogen peroxide + pyridoxamine in the system. pyridoxal oxidase (EC 1.4.3.5), encoded by KQC45451.1. Reaction included by getModelFromHomology
- H2O + O-phospho-L-homoserine => L-threonine + phosphate in the system. threonine synthase (EC 4.2.3.1), encoded by KQC45228.1. Reaction included by getModelFromHomology
- ATP + pyridoxine => ADP + H+ + pyridoxine 5'-phosphate in the system. pyridoxine kinase (EC 2.7.1.35), encoded by KQC41328.1 or KQC44286.1. Reaction included by getModelFromHomology